Reactions with no subsystem in an organism or community that the file does not name (part 9 of 9)
Subsystem of trainingModel (opencobra/cobratoolbox), a genome-scale metabolic model of an organism or community that the file does not name. It holds 3907 reactions.

- L-Lysine <-> L-beta-Lysine. TECRDB_1251, no gene assigned.
- L-Lysine <-> L-beta-Lysine. TECRDB_1259, no gene assigned.
- ATP + IDP <-> ADP + ITP. TECRDB_2639, no gene assigned.
- L-Lysine <-> D-Lysine. TECRDB_3640, no gene assigned.